# De Novo Triacylglycerol Biosynthesis TG(14:1(9Z)/16:1(9Z)/14:1(9Z)) (SMP0020799, PW021674)

Organism: Homo sapiens
Category: Metabolic

## Reactions and transport
1. NADH + Dihydroxyacetone phosphate + Hydrogen Ion => NAD + Glycerol 3-phosphate; catalyst: Glycerol-3-phosphate dehydrogenase [NAD(+)], cytoplasmic (GPD1)
2. Myristoleoyl-CoA + Glycerol 3-phosphate => Coenzyme A + LPA(14:1(9Z)/0:0); catalyst: Glycerol-3-phosphate acyltransferase 1, mitochondrial (GPAM)
3. LPA(14:1(9Z)/0:0) + Palmitoleyl-CoA => Coenzyme A + PA(14:1(9Z)/16:1(9Z)); catalyst: 1-acyl-sn-glycerol-3-phosphate acyltransferase alpha (AGPAT1)
4. PA(14:1(9Z)/16:1(9Z)) + Water => Phosphate + DG(14:1(9Z)/16:1(9Z)/0:0); catalyst: Phosphatidate phosphatase LPIN1 (LPIN1)
5. Myristoleoyl-CoA + DG(14:1(9Z)/16:1(9Z)/0:0) => TG(14:1(9Z)/16:1(9Z)/14:1(9Z)) + Coenzyme A; catalyst: Diacylglycerol O-acyltransferase 1 (DGAT1)

## Linked pathways
Glycolysis via Dihydroxyacetone phosphate

## Proteins
Glycerol-3-phosphate acyltransferase 1, mitochondrial (GPAM, Q9HCL2); Glycerol-3-phosphate dehydrogenase [NAD(+)], cytoplasmic (GPD1, P21695); 1-acyl-sn-glycerol-3-phosphate acyltransferase alpha (AGPAT1, Q99943); Diacylglycerol O-acyltransferase 1 (DGAT1, O75907); Phosphatidate phosphatase LPIN1 (LPIN1, Q14693)

## Metabolites
Coenzyme A; DG(14:1(9Z)/16:1(9Z)/0:0); Dihydroxyacetone phosphate; Glycerol 3-phosphate; Hydrogen Ion; LPA(14:1(9Z)/0:0); Myristoleoyl-CoA; NAD; NADH; PA(14:1(9Z)/16:1(9Z)); Palmitoleyl-CoA; Phosphate; TG(14:1(9Z)/16:1(9Z)/14:1(9Z)); Water

## Summary
A triglyceride (TG, triacylglycerol, TAG, or triacylglyceride) is an ester derived from glycerol and three fatty acids. Triglycerides are the main constituents of body fat in humans and other animals, as well as vegetable fat. They are also present in the blood to enable the bidirectional transference of adipose fat and blood glucose from the liver, and are a major component of human skin oils. (Wikipedia) De novo biosynthesis of triglycerides is also known as the phosphatidic acid pathway, and it is mainly associated with the liver and adipose tissue. All membrane-localized enzymes are coloured dark green in the image. First, dihydroxyacetone phosphate (or glycerone phosphate) from glycolysis is used by the cytosolic enzyme glycerol-3-phosphate dehydrogenase [NAD(+)] to synthesize sn-glycerol 3-phosphate. Second, the mitochondrial outer membrane enzyme glycerol-3-phosphate acyltransferase esterifies an acyl-group to the sn-1 position of sn-glycerol 3-phosphate to form 1-acyl-sn-glycerol 3-phosphate (lysophosphatidic acid or LPA). The next three steps are localized to the endoplasmic reticulum membrane. The enzyme 1-acyl-sn-glycerol-3-phosphate acyltransferase converts LPA into phosphatidic acid (1,2-diacyl-sn-glycerol 3-phosphate) by esterifying an acyl-group to the sn-2 position of the glycerol backbone. Next, magnesium-dependent phosphatidate phosphatase catalyzes the conversion of phosphatidic acid into diacylglycerol. Last, the enzyme diacylglycerol O-acyltransferase synthesizes triacylglycerol from diacylglycerol and a fatty acyl-CoA.

## References
PMID 18238778, PMID 21873652, PMID 16214399, PMID 8944226, PMID 24549054, PMID 7772607, PMID 14702039, PMID 17974005